pyruvate fermentation to butanol I in an organism or community that the file does not name
Subsystem of CAG-269_sp904384245 (ParkinsonLab/Chicken_microbiome), a genome-scale metabolic model of an organism or community that the file does not name. It holds 6 reactions and 2 genes.

1. Ethanol:NADP+ oxidoreductase (rxn00536_c0), EC 1.1.1.2
   NADP + Ethanol <=> H+ + Acetaldehyde + NADPH  (cytosol)
   Genes: k141_343_2050_3198 or k141_367_6241_3635

2. Glycerol:NADP+ oxidoreductase (rxn00765_c0), EC 1.1.1.2
   NADP + Glycerol <=> H+ + NADPH + D-Glyceraldehyde  (cytosol)
   Genes: k141_343_2050_3198

3. butanal:NAD+ oxidoreductase (CoA-acylating) (rxn00869_c0), EC 1.2.1.57
   NAD + CoA + Butanal <=> H+ + NADH + Butyryl-CoA  (cytosol)
   Genes: k141_367_6241_3635

4. butanal:NADP+ oxidoreductase (CoA-acylating) (rxn00870_c0), EC 1.2.1.57
   CoA + NADP + Butanal <=> H+ + NADPH + Butyryl-CoA  (cytosol)
   Genes: k141_367_6241_3635

5. indole-3-ethanol:NADP+ oxidoreductase (rxn01939_c0), EC 1.1.1.2
   NADP + Tryptophol <=> H+ + NADPH + Indoleacetaldehyde  (cytosol)
   Genes: k141_343_2050_3198 or k141_367_6241_3635

6. 6-Hydroxyhexanoate:NADP+ oxidoreductase (rxn03546_c0), EC 1.1.1.2
   NADP + 6-Hydroxyhexanoate <=> H+ + NADPH + 6-Oxohexanoate  (cytosol)
   Genes: k141_343_2050_3198 or k141_367_6241_3635